MGYG000315127.gff (ParkinsonLab/ChickenGIT_modeling): L-valine degradation II
Organism: an organism or community that the file does not name
17 reactions and 1 gene.

reaction | equation | compartment | EC | gene rule | PMID
Ethanol:NAD+ oxidoreductase | NAD + Ethanol <-> H+ + NADH + Acetaldehyde | cytosol | 1.1.1.1 | MGYG000315127_13_34550_35692 | -
Glycerol:NAD+ oxidoreductase | NAD + Glycerol <-> H+ + NADH + D-Glyceraldehyde | cytosol | 1.1.1.1 | MGYG000315127_13_34550_35692 | -
Retinol:NAD+ oxidoreductase | NAD + Retinol <-> H+ + NADH + Retinal | cytosol | 1.1.1.1 | MGYG000315127_13_34550_35692 | -
Propane-1,3-diol:NAD+ 1-oxidoreductase | H+ + NADH + Propanal <-> NAD + Optal | cytosol | 1.1.1.202 | MGYG000315127_13_34550_35692 | -
Phenylethylalcohol:NAD+ oxidoreductase | NAD + 2-phenylethanol <-> H+ + NADH + alpha-Tolualdehyde | cytosol | 1.1.1.1 | MGYG000315127_13_34550_35692 | -
4-Hydroxyphenylethanol:NAD+ oxidoreductase | NAD + Tyrosol <-> H+ + NADH + 4-Hydroxyphenylacetaldehyde | cytosol | 1.1.1.1 | MGYG000315127_13_34550_35692 | -
rxn03282 | NAD + 5beta-Cholestane-3alpha,7alpha,26-triol <-> H+ + NADH + 3alpha,7alpha-Dihydroxy-5beta-cholestan-26-al | cytosol | 1.1.1.1 | MGYG000315127_13_34550_35692 | -
3,4-Dihydroxyphenylethyleneglycol:NAD+ oxidoreductase | NAD + 3,4-Dihydroxyphenylethyleneglycol <-> H+ + NADH + 3,4-Dihydroxymandelaldehyde | cytosol | 1.1.1.1 | MGYG000315127_13_34550_35692 | -
3-Methylbutanol:NAD(P) oxidoreductase | NAD + Isoamyl alcohol <-> H+ + NADH + 3-Methylbutanal | cytosol | 1.1.1.1 | MGYG000315127_13_34550_35692 | -
1-hydroxymethylnaphthalene:NAD+ oxidoreductase | NAD + 1-Naphthalenemethanol <-> H+ + NADH + 1-Naphthaldehyde | cytosol | 1.1.1.1 | MGYG000315127_13_34550_35692 | -
(2-naphthyl)methanol:NAD+ oxidoreductase | NAD + (2-Naphthyl)methanol <-> H+ + NADH + 2-Naphthaldehyde | cytosol | 1.1.1.1 | MGYG000315127_13_34550_35692 | -
Trichloroethanol:NAD+ oxidoreductase | H+ + NADH + Chloral hydrate -> H2O + NAD + Trichloroethanol | cytosol | 1.1.1.1 | MGYG000315127_13_34550_35692 | -
alcophosphamide:NAD+ oxidoreductase | H+ + NADH + Aldophosphamide <-> NAD + Alcophosphamide | cytosol | 1.1.1.1 | MGYG000315127_13_34550_35692 | -
2-phenyl-1,3-propanediol monocarbamate:NAD+ oxidoreductase | NAD + 2-Phenyl-1,3-propanediol monocarbamate <-> H+ + NADH + 3-Carbamoyl-2-phenylpropionaldehyde | cytosol | 1.1.1.1 | MGYG000315127_13_34550_35692 | -
4-hydroxy-5-phenyltetrahydro-1,3-oxazin-2-one:NAD+ oxidoreductase | NAD + 4-Hydroxy-5-phenyltetrahydro-1,3-oxazin-2-one <-> H+ + NADH + 5-Phenyl-1,3-oxazinane-2,4-dione | cytosol | 1.1.1.1 | MGYG000315127_13_34550_35692 | -
trans-3-Chloro-2-propene-1-ol:NAD+ oxidoreductase | NAD + trans-3-Chloro-2-propene-1-ol <-> H+ + NADH + 3-Chloroallyl aldehyde | cytosol | 1.1.1.1 | MGYG000315127_13_34550_35692 | -
cis-3-Chloro-2-propene-1-ol:NAD+ oxidoreductase | NAD + cis-3-Chloro-2-propene-1-ol <-> H+ + NADH + cis-3-Chloroallyl aldehyde | cytosol | 1.1.1.1 | MGYG000315127_13_34550_35692 | -